ModelinRefCondition_utp_c (bgoli/cbmpy-dev): Terpenoid backbone biosynthesis
Organism: an organism or community that the file does not name
3 reactions.
The model file names no subsystems; reactions are grouped by the subsystem or pathway that their identifiers have in BiGG, VMH, KEGG or MetaCyc, so a group may be only a fragment of its pathway.

1. 2C-methyl-D-erythritol 2,4 cyclodiphosphate dehydratase
   NADPH + 2-C-methyl-D-erythritol 2,4-cyclodiphosphate => H2O + NADP+ + 1-hydroxy-2-methyl-2-(E)-butenyl 4-diphosphate  (cytosol)

2. 1-hydroxy-2-methyl-2-(E)-butenyl 4-diphosphate reductase (ipdp), EC 1.17.1.2
   H+ + NADPH + 1-hydroxy-2-methyl-2-(E)-butenyl 4-diphosphate => H2O + NADP+ + Isopentenyl diphosphate  (cytosol)

3. 1-hydroxy-2-methyl-2-(E)-butenyl 4-diphosphate reductase (dmpp), EC 1.17.1.2
   H+ + NADPH + 1-hydroxy-2-methyl-2-(E)-butenyl 4-diphosphate => H2O + NADP+ + Dimethylallyl diphosphate  (cytosol)